Transport, Outer Membrane Porin in an organism or community that the file does not name
Subsystem of GCF_009874155.1 (pascalaldo/bigg_models_data), a genome-scale metabolic model of an organism or community that the file does not name. It holds 22 reactions and 2 genes.
The model file names no subsystems; reactions are grouped by the subsystem or pathway that their identifiers have in BiGG, VMH, KEGG or MetaCyc, so a group may be only a fragment of its pathway.

- CO2 [extracellular space] ⇌ CO2 [periplasm]. CO2 transport via diffusion (extracellular to periplasm), spontaneous (no gene).
- Fe2+ [extracellular space] ⇌ Fe2+ [periplasm]. Iron (II) transport via diffusion (extracellular to periplasm), encoded by CLOINNGCF_009874155_08730.
- H2O [extracellular space] ⇌ H2O [periplasm]. H2O transport via diffusion (extracellular to periplasm), spontaneous (no gene).
- Magnesium [extracellular space] ⇌ Magnesium [periplasm]. Magnesium (Mg+2) transport via diffusion (extracellular to periplasm), encoded by CLOINNGCF_009874155_06000.
- Ammonium [extracellular space] ⇌ Ammonium [periplasm]. Ammonia transport via diffusion (extracellular to periplasm), spontaneous (no gene).
- O2 [extracellular space] ⇌ O2 [periplasm]. Oxygen transport via diffusion (extracellular to periplasm), spontaneous (no gene).
Boundary reactions, extracellular space, both ways: Adenine; 2-Aminoethylphosphonate; N-Acetyl-D-glucosamine(anhydrous)N-Acetylmuramic acid; Cadmium; D-Fructose; Fumarate; D Galactosamine C6H13NO5; Beta D-Galactose; Hypoxanthine; L-alanine-L-glutamate; 2(alpha-D-Mannosyl)-D-glycerate; D-Mannitol; L-Prolinylglycine; Selenate; Trehalose; Urea.